AGORA 1.03 Bacteroides fragilis YCH46: Lipopolysaccharide biosynthesis
Organism: Bacteroides fragilis YCH46
30 reactions and 12 genes.

reaction | equation | compartment | EC | gene rule | PMID
KDOPSr: 3-deoxy-D-manno-octulosonic-acid 8-phosphate synthease, reversible | D-Arabinose 5-phosphate + H2O + Phosphoenolpyruvate <-> 3-Deoxy-D-manno-octulosonate 8-phosphate + phosphate | cytosol | - | 6666666.58861.peg.1073 | -
KDOPP: 3-deoxy-manno-octulosonate-8-phosphatase | H2O + 3-Deoxy-D-manno-octulosonate 8-phosphate -> 3-Deoxy-D-manno-2-octulosonate + phosphate | cytosol | 3.1.3.45 | 6666666.58861.peg.3387 | -
KDOCT2: 3-deoxy-manno-octulosonate cytidylyltransferase | CTP + 3-Deoxy-D-manno-2-octulosonate -> CMP-3-deoxy-D-manno-octulosonate + Diphosphate | cytosol | 2.7.7.38 | 6666666.58861.peg.2294 | -
CDOSKT: 3-deoxy-D-manno-octulosonic acid transferase | CMP-3-deoxy-D-manno-octulosonate + KDO-lipid IV(A) <-> CMP + H+ + KDO(2)-lipid IV(A) | cytosol | - | - | -
EDTXS1: Endotoxin Synthesis (lauroyl transferase) | Dodecanoyl-ACP (n-C12:0ACP) + KDO(2)-lipid IV(A) -> acyl carrier protein + KDO(2)-lipid IV(A) with laurate | cytosol | 2.3.1.241 | 6666666.58861.peg.3985 | -
EDTXS2: Endotoxin Synthesis (myristoyl transferase) | KDO(2)-lipid IV(A) with laurate + Myristoyl-ACP (n-C14:0ACP) -> acyl carrier protein + KDO(2)-lipid (A) | cytosol | 2.3.1.243 | - | -
HEPT1: heptosyltransferase I (LPS core synthesis) | ADP-L-glycero-D-manno-heptose + KDO(2)-lipid (A) -> ADP + H+ + heptosyl-kdo2-lipidA | cytosol | 2.4 | - | -
HEPT2: heptosyltransferase II (LPS core synthesis) | ADP-L-glycero-D-manno-heptose + heptosyl-kdo2-lipidA -> ADP + H+ + heptosyl-heptosyl-kdo2-lipidA | cytosol | 2 | - | -
HEPK1: LPS heptose kinase I (LPS core synthesis) | ATP + heptosyl-heptosyl-kdo2-lipidA -> ADP + H+ + phospho-heptosyl-heptosyl-kdo2-lipidA | cytosol | - | - | -
HEPT3: heptosyltransferase III (LPS core synthesis) | ADP-L-glycero-D-manno-heptose + phospho-heptosyl-heptosyl-kdo2-lipidA -> ADP + H+ + heptosyl-phospho-heptosyl-heptosyl-kdo2-lipidA | cytosol | - | - | -
HEPK2: LPS heptose kinase II (LPS core synthesis) | ATP + heptosyl-phospho-heptosyl-heptosyl-kdo2-lipidA -> ADP + H+ + phospho-heptosyl-phospho-heptosyl-heptosyl-kdo2-lipidA | cytosol | - | - | -
MOAT3C: 3-deoxy-D-manno-octulosonic acid transferase III (LPS core biosynthesis) | CMP-3-deoxy-D-manno-octulosonate + phospho-heptosyl-phospho-heptosyl-heptosyl-kdo2-lipidA -> CMP + H+ + kdo-phospho-heptosyl-phospho-heptosyl-heptosyl-kdo2-lipidA | cytosol | - | - | -
RHAT1: rhamnosyltransferase I (LPS core biosynthesis) | dTDP-L-rhamnose + kdo-phospho-heptosyl-phospho-heptosyl-heptosyl-kdo2-lipidA -> dTDP + H+ + inner core oligosaccharide lipid A (E coli) | cytosol | - | - | -
GLCTR1: glucosyltransferase I (LPS core synthesis) | inner core oligosaccharide lipid A (E coli) + UDPglucose -> glucosyl-inner core oligosaccharide lipid A + H+ + UDP | cytosol | - | - | -
GALT1: galactosyltransferase I (LPS core synthesis) | glucosyl-inner core oligosaccharide lipid A + UDPglucose -> galactosyl-glucosyl-inner core oligosaccharide lipid A + H+ + UDP | cytosol | - | - | -
GLCTR2: glucosyltransferase II (LPS core synthesis) | galactosyl-glucosyl-inner core oligosaccharide lipid A + UDPglucose -> glucosyl-galactosyl-glucosyl-inner core oligosaccharide lipid A + H+ + UDP | cytosol | - | - | -
GLCTR3: glucosyltransferase III (LPS core synthesis) | glucosyl-galactosyl-glucosyl-inner core oligosaccharide lipid A + UDPglucose -> glucosyl-glucosyl-galactosyl-glucosyl-inner core oligosaccharide lipid A + H+ + UDP | cytosol | - | - | -
HEPT4: heptosyltransferase IV (LPS core synthesis) | ADP-L-glycero-D-manno-heptose + glucosyl-glucosyl-galactosyl-glucosyl-inner core oligosaccharide lipid A -> ADP + core oligosaccharide lipid A + H+ | cytosol | 2.4.1.56 | - | -
MOAT: 3-deoxy-D-manno-octulosonic acid transferase | CMP-3-deoxy-D-manno-octulosonate + 2,3,23-Tetrakis(beta-hydroxymyristoyl)-D-glucosaminyl-1,6-beta-D-glucosamine 1,4-bisphosphate -> CMP + H+ + KDO-lipid IV(A) | cytosol | 2.4.99.12 | - | -
S7PIr: sedoheptulose 7-phosphate isomerase (reversible) | Sedoheptulose 7-phosphate <-> D-Glycero-D-manno-heptose 7-phosphate | cytosol | - | - | -
GMHEPK: D-glycero-D-manno-heptose 7-phosphate kinase | ATP + D-Glycero-D-manno-heptose 7-phosphate -> ADP + D-Glycero-D-manno-heptose 1,7-bisphosphate + H+ | cytosol | - | - | -
GMHEPPA: D-glycero-D-manno-heptose 1,7-bisphosphate phosphatase | D-Glycero-D-manno-heptose 1,7-bisphosphate + H2O -> D-Glycero-D-manno-heptose 1-phosphate + phosphate | cytosol | - | - | -
GMHEPAT: D-glycero-D-manno-hepose 1-phosphate adenyltransferase | ATP + D-Glycero-D-manno-heptose 1-phosphate + H+ -> ADP-D-glycero-D-manno-heptose + Diphosphate | cytosol | 2.7.7.70 | - | -
AGMHE: ADP-D-glycero-D-manno-heptose epimerase | ADP-D-glycero-D-manno-heptose -> ADP-L-glycero-D-manno-heptose | cytosol | 5.1.3.20 | - | -
TDPDRRr: dTDP-4-dehydrorhamnose reductase, reversible | dTDP-4-dehydro-6-deoxy-L-mannose(2-) + H+ + NADPH <-> dTDP-L-rhamnose + NADP+ | cytosol | - | 6666666.58861.peg.2647 or 6666666.58861.peg.1365 or 6666666.58861.peg.2265 or 6666666.58861.peg.1912 | -
UHGADA: UDP-3-O-acetylglucosamine deacetylase | H2O + UDP-3-O-(3-hydroxytetradecanoyl)-N-acetylglucosamine -> acetate + UDP-3-O-(3-hydroxytetradecanoyl)-D-glucosamine | cytosol | 3.5.1.108 | - | -
U23GAAT: UDP-3-O-(3-hydroxymyristoyl)glucosamine acyltransferase | (R)-3-Hydroxytetradecanoyl-[acyl-carrier protein] + UDP-3-O-(3-hydroxytetradecanoyl)-D-glucosamine -> acyl carrier protein + H+ + UDP-2,3-bis(3-hydroxytetradecanoyl)glucosamine | cytosol | 2.3.1.191 | 6666666.58861.peg.964 | -
LPADSS: Lipid A disaccaride synthase | 2,3-Bis(3-hydroxytetradecanoyl)-beta-D-glucosaminyl 1-phosphate + UDP-2,3-bis(3-hydroxytetradecanoyl)glucosamine -> H+ + Lipid A Disaccharide + UDP | cytosol | 2.4.1.182 | 6666666.58861.peg.3555 or 6666666.58861.peg.830 | -
TDSK: Tetraacyldisaccharide 4kinase | ATP + Lipid A Disaccharide -> ADP + H+ + 2,3,23-Tetrakis(beta-hydroxymyristoyl)-D-glucosaminyl-1,6-beta-D-glucosamine 1,4-bisphosphate | cytosol | 2.7.1.130 | 6666666.58861.peg.3566 | -
USHD: UDP-sugar hydrolase | H2O + UDP-2,3-bis(3-hydroxytetradecanoyl)glucosamine -> 2 H+ + 2,3-Bis(3-hydroxytetradecanoyl)-beta-D-glucosaminyl 1-phosphate + UMP | cytosol | 3.6.1.54 | - | -